Lactobacillus rhamnosus strain 769_LRHA (Tjmoutinho/Lactobacillus): Exchange and demand reactions
Organism: Lacticaseibacillus rhamnosus
106 reactions.

Boundary reactions, extracellular, both ways: H+; L-methionine R-oxide; Pb; Glycine; L-alanylglycine; ala-L-Thr-L; ala-L-glu-L; Salicin; Cd2+; GLUM; D-Fructose; Glycerol-3-phosphate; H2O; Cu2+; D-Mannitol; Cys-Gly; GLCN; NH3; hexanesulfonate; Fe2+; Maltose; Glycerol; Gly-Met; Phosphate; L-Methionine; Choline sulfate; Zn2+; Choline; ala-L-asp-L; Sucrose; Melibiose; ethanesulfonate; Dulcose; Taurine; Gly-Phe; D-Serine; L-Serine; Xylose; D-Methionine; N-Acetyl-D-glucosamine; Butyro-betaine; Gly-Cys; Ursin; LACT; XAN; Gly-Gln; Riboflavin; Amylotriose; Sorbitol; D-Alanine; Mg; D-Mannose; Thyminose; Isethionate; butanesulfonate; L-Lysine; BET; Gly-Tyr; fe3; Na+; Mn2+; Co2+; ARSENOBETAINE; L-Methionine S-oxide; Hg2+; Ala-Leu; L-Cysteate; gly-asp-L; D-Glucose; MOPS; TRHL; D-Ribose; crotonobetaine; Sulfoacetate; gly-pro-L; Maltohexaose; Gly-Leu; O2; gly-glu-L; methanesulfonate; Ala-Gln; Uracil; L-Glutamine; met-L-ala-L; gly-asn-L; K+; Ala-His; Thiamin; CELB; L-Inositol; CO2; Cl-; ocdca; Nicotinamide ribonucleotide; Ca2+; Sulfate; Menaquinone 7; L-Isoleucine; Heme; L-Tryptophan; Folate; PAN; Spermidine; L-Valine; L-Arginine.

Boundary reactions, cytosol, both ways: Biomass.